Glycerophospholipid metabolism in Streptococcus dysgalactiae subsp. equisimilis (strain GGS_124)
Subsystem of Path2Models BMID000000141671, a genome-scale metabolic model of Streptococcus dysgalactiae subsp. equisimilis (strain GGS_124). It holds 14 reactions and 10 genes.
The model assigns no subsystems; reactions are grouped by the KEGG pathway of their KEGG reaction, so a group may be only a fragment of its pathway. Arrows are two-way because the pipeline did not curate directions.

reaction | equation | compartment | EC | gene rule | PMID
sn-Glycero-3-phosphoethanolamine glycerophosphohydrolase | H2O + sn-glycero-3-phosphoethanolamine zwitterion <-> H(+) + ethanolamine + sn-glycerol 3-phosphate(2-) | intracellular | 3.1.4.2, 3.1.4.46 | SDEG_0802 | -
acyl-CoA:sn-glycerol-3-phosphate 1-O-acyltransferase | CoA + 1-acyl-sn-glycerol 3-phosphate <-> acyl-CoA + sn-glycerol 3-phosphate(2-) | intracellular | 2.3.1.15 | SDEG_0041 or SDEG_1175 | -
acyl-CoA:1-acyl-sn-glycerol-3-phosphate 2-O-acyltransferase | a 1,2-diacylglycerol-3-phosphate + CoA <-> 1-acyl-sn-glycerol 3-phosphate + acyl-CoA | intracellular | 2.3.1.51 | SDEG_1451 | -
sn-Glycerol-3-phosphate:oxygen 2-oxidoreductase | dioxygen + sn-glycerol 3-phosphate(2-) <-> hydrogen peroxide + glycerone phosphate | intracellular | 1.1.3.21 | SDEG_1741 | -
sn-Glycerol-3-phosphate:NAD+ 2-oxidoreductase | H(+) + NADH(2-) + glycerone phosphate <-> sn-glycerol 3-phosphate(2-) + NAD(+) | intracellular | 1.1.1.261, 1.1.1.8, 1.1.1.94 | SDEG_1979 | -
sn-Glycerol-3-phosphate:NADP+ 2-oxidoreductase | H(+) + NADPH + glycerone phosphate <-> NADP(+) + sn-glycerol 3-phosphate(2-) | intracellular | 1.1.1.261, 1.1.1.94 | SDEG_1979 | -
sn-Glycero-3-phosphocholine glycerophosphohydrolase | H2O + L-alpha-glycerophosphocholine <-> H(+) + sn-glycerol 3-phosphate(2-) + choline | intracellular | 3.1.4.2, 3.1.4.46 | SDEG_0802 | -
CDP-diacylglycerol:sn-glycerol-3-phosphate 3-phosphatidyltransferase | H(+) + CMP + 3-(3-sn-phosphatidyl)-sn-glycerol 1-phosphate <-> a CDP-diacylglycerol + sn-glycerol 3-phosphate(2-) | intracellular | 2.7.8.5 | SDEG_2159 | -
CTP:phosphatidate cytidyltransferase | H(+) + diphosphate(3-) + a CDP-diacylglycerol <-> H(+) + a 1,2-diacylglycerol-3-phosphate + CTP(3-) | intracellular | 2.7.7.41 | SDEG_0242 | -
ATP:1,2-diacylglycerol 3-phosphotransferase | H(+) + a 1,2-diacylglycerol-3-phosphate + ADP <-> ATP + 1,2-diacyl-sn-glycerol | intracellular | 2.7.1.107 | SDEG_0507 | -
1,2-diacyl-sn-glycerol 3-phosphate phosphohydrolase | 1,2-diacyl-sn-glycerol + phosphate <-> a 1,2-diacylglycerol-3-phosphate + H2O | intracellular | 3.1.3.4, 3.1.3.81 | SDEG_0507 | -
CTP:1,2-diacyl-sn-glycerol 3-phosphotransferase | H(+) + a 1,2-diacylglycerol-3-phosphate + CDP <-> 1,2-diacyl-sn-glycerol + CTP(3-) | intracellular | 2.7.1.174 | SDEG_0507 | -
CDP-diacylglycerol:phosphatidylglycerol 3-phosphatidyltransferase | H(+) + CMP + a cardiolipin <-> a CDP-diacylglycerol + sn-glycerol 3-phosphate(2-) | intracellular | 2.7.8.-, 2.7.8.5 | SDEG_1026 | -
R07390 | alditol + a cardiolipin <-> 2 sn-glycerol 3-phosphate(2-) | intracellular | 2.7.8.- | SDEG_1026 | -